One subsystem of iCZ870_CGXII (zhangxinyuya/ecCZ870), a genome-scale metabolic model of an organism or community that the file does not name: 24 reactions and 26 genes.
The model file names no subsystems; reactions are grouped by the subsystem or pathway that their identifiers have in BiGG, VMH, KEGG or MetaCyc, so a group may be only a fragment of its pathway.

- H2O + 3 H+ + Allophanate => 2 CO2 + 2 NH3 in the cytosol. Urea-1-carboxylate amidohydrolase (EC 3.5.1.54), encoded by CEY17_RS05625 and CEY17_RS05620. Rhea 19032; KEGG R00005; MetaNetX MNXR95786.
- 2-Oxoglutarate + Putrescine <=> L-Glutamate + 4-Aminobutanal in the cytosol. putrescine:2-oxoglutarate aminotransferase (EC 2.6.1.29), no gene assigned. Rhea 23819; KEGG R01155; MetaNetX MNXR103337.
- ATP + L-Glutamate => ADP + L-Glutamyl 5-phosphate in the cytosol. ATP:L-glutamate 5-phosphotransferase (EC 2.7.2.11), encoded by proB [CEY17_RS11570]. Rhea 14880; KEGG R00239; MetaNetX MNXR100277.
- NADPH + H+ + L-Glutamyl 5-phosphate => NADP + Phosphate + L-Glutamate5-semialdehyde in the cytosol. L-glutamate-5-semialdehyde:NADP+ 5-oxidoreductase (phosphorylating) (EC 1.2.1.41), encoded by CEY17_RS11560. Rhea 19544; KEGG R03313; MetaNetX MNXR99896.
- L-Glutamate5-semialdehyde => H2O + H+ + 1-Pyrroline-5-carboxylate in the cytosol. L-glutamate 5-semialdehyde dehydratase (spontaneous), no gene assigned. Rhea 28237; KEGG R03314; MetaNetX MNXR99897.
- NADPH + 2 H+ + 1-Pyrroline-5-carboxylate => NADP + L-Proline in the cytosol. L-Proline:NADP+ 5-oxidoreductase (EC 1.5.1.2), encoded by proC [CEY17_RS02330]. Rhea 14112; KEGG R01251; MetaNetX MNXR102302.
- FAD + L-Proline => H+ + FADH2 + 1-Pyrroline-5-carboxylate in the cytosol. Proline dehydrogenase (EC 1.5.99.8), encoded by CEY17_RS00655. Rhea 26124; KEGG R10507; MetaNetX MNXR103187.
- Acetyl-CoA + L-Glutamate => CoA + H+ + N-Acetyl-L-glutamate in the cytosol. Acetyl-CoA:L-glutamate N-acetyltransferase (EC 2.3.1.1), encoded by CEY17_RS13985. Rhea 24295; KEGG R00259; MetaNetX MNXR95259.
- L-Glutamate + N-Acetylornithine <=> Ornithine + N-Acetyl-L-glutamate in the cytosol. N2-Acetyl-L-ornithine:L-glutamate N-acetyltransferase (EC 2.3.1.35), encoded by argJ [CEY17_RS07500]. Rhea 15352; KEGG R02282; MetaNetX MNXR102221.
- Ornithine => NH3 + L-Proline in the cytosol. L-ornithine ammonia-lyase (cyclizing; L-proline-forming) (EC 4.3.1.12), encoded by CEY17_RS08465. Rhea 24371; KEGG R00671; MetaNetX MNXR102218. Closed in the default model.
- Ornithine + Carbamoylphosphate => Phosphate + H+ + Citrulline in the cytosol. Carbamoyl-phosphate:L-ornithine carbamoyltransferase (EC 2.1.3.3), encoded by argF [CEY17_RS07515]. Rhea 19516; KEGG R01398; MetaNetX MNXR102137.
- ATP + N-Acetyl-L-glutamate <=> ADP + n-acetylglutamyl-phosphate in the cytosol. ATP:N-acetyl-L-glutamate 5-phosphotransferase (EC 2.7.2.8), encoded by argB [CEY17_RS07505]. Rhea 14632; KEGG R02649; MetaNetX MNXR95256.
- NADPH + H+ + n-acetylglutamyl-phosphate => NADP + Phosphate + 2-Acetamido-5-oxopentanoate in the cytosol. N-acetyl-L-glutamate-5-semialdehyde:NADP+ 5-oxidoreductase (phosphrylating) (EC 1.2.1.38), encoded by argC [CEY17_RS07495]. Rhea 21591; KEGG R03443; MetaNetX MNXR95530.
- 2-Oxoglutarate + N-Acetylornithine <=> L-Glutamate + 2-Acetamido-5-oxopentanoate in the cytosol. N2-Acetyl-L-ornithine:2-oxoglutarate aminotransferase (EC 2.6.1.11), encoded by CEY17_RS07510 or gabT [CEY17_RS02735]. Rhea 18052; KEGG R02283; MetaNetX MNXR95388.
- H2O + NAD + 4-Aminobutanal => NADH + 2 H+ + GABA in the cytosol. 4-aminobutanal:NAD+ 1-oxidoreductase (EC 1.2.1.-), encoded by CEY17_RS14235. Rhea 19108; KEGG R02549; MetaNetX MNXR95191.
- H2O + Creatinine <=> Creatine in the cytosol. Creatinine amidohydrolase(https://doi.org/10.3389/fbioe.2022.816628) (EC 3.5.2.10), encoded by CEY17_RS01910. Rhea 14533; KEGG R01884.
- NH3 + 2,5-Dioxopentanoate => H2O + H+ + 1-Pyrroline-4-hydroxy-2-carboxylate in the cytosol. 1-Pyrroline-4-hydroxy-2-carboxylate aminohydrolase (decyclizing) (EC 3.5.4.22), encoded by ribD [CEY17_RS08540]. KEGG R02280.
- H2O + H+ + Creatinine <=> NH3 + N-Methylhydantoin in the cytosol. Creatinine iminohydrolase_c0(https://doi.org/10.3389/fbioe.2022.816628) (EC 3.5.4.1), encoded by CEY17_RS00530. KEGG R02922.
- 2 H2O + ATP + N-Methylhydantoin => ADP + Phosphate + 2 H+ + N-Carbamoylsarcosine in the cytosol. N-Methylimidazolidine-2,4-dione amidohydrolase (ATP-hydrolysing)(https://doi.org/10.3389/fbioe.2022.816628) (EC 3.5.2.14), encoded by CEY17_RS16000. Rhea 11720; KEGG R03187; MetaNetX MNXR108009.
- H2O + 2 H+ + N-Carbamoylsarcosine => CO2 + NH3 + Sarcosine in the cytosol. N-Carbamoylsarcosine amidohydrolase (EC 3.5.1.59), encoded by CEY17_RS15995. KEGG R01563.
- H2O + 4-Guanidinobutanamide => NH3 + 4-Guanidinobutanoate in the cytosol. 4-Guanidinobutanamide amidohydrolase (EC 3.5.1.4), encoded by CEY17_RS14220. Rhea 34378; KEGG R03180; MetaNetX MNXR95812.
- H2O + 4-Guanidinobutanoate => Urea + GABA in the cytosol. 4-Guanidinobutanoate amidinohydrolase (EC 3.5.3.7), encoded by tadA [CEY17_RS01345]. Rhea 19504; KEGG R01990; MetaNetX MNXR100467.
- H2O + NAD + N4-Acetylaminobutanal => NADH + 2 H+ + 4-Acetamidobutanoate in the cytosol. N4-Acetylaminobutanal:NAD+ oxidoreductase (EC 1.2.1.3), encoded by CEY17_RS03050 or CEY17_RS13620. Rhea 31234; KEGG R05050; MetaNetX MNXR101805.
- H2O + L-Prolinylglycine => Glycine + 2 H+ + L-Proline in the cytosol. aminopeptidase (pro-gly) (EC 3.4.11.2), encoded by pepN [CEY17_RS12305] or CEY17_RS10820. Rhea 28802; MetaNetX MNXR95829.

Subsystem: Arginine and proline metabolism